One subsystem of EMBL GEMs Serratia liquefaciens ATCC 27592, a genome-scale metabolic model of Serratia liquefaciens ATCC 27592: 50 reactions and 75 genes.
The model file names no subsystems; reactions are grouped by the subsystem or pathway that their identifiers have in BiGG, VMH, KEGG or MetaCyc, so a group may be only a fragment of its pathway.

1. ATP synthase (four protons for one ATP) (periplasm), EC 3.6.3.14
   ADP [cytosol] + Phosphate [cytosol] + 4 H+ [periplasm] => ATP [cytosol] + 3 H+ [cytosol] + H2O [cytosol]
   Genes: (atpE and atpF and atpB and atpH and atpA and atpG and atpD and M495_RS24185) or (atpE and atpF and atpI and atpB and atpH and atpA and atpG and atpD and M495_RS24185)

2. Cytochrome oxidase bd (ubiquinol-8: 2 protons) (periplasm)
   2 H+ [cytosol] + 0.5 O2 [cytosol] + Ubiquinol-8 [cytosol] => H2O [cytosol] + Ubiquinone-8 [cytosol] + 2 H+ [periplasm]
   Genes: (cydA and cydB) or (M495_RS14485 and cydB)

3. Cytochrome oxidase bo3 (ubiquinol-8: 4 protons) (periplasm)
   4 H+ [cytosol] + 0.5 O2 [cytosol] + Ubiquinol-8 [cytosol] => H2O [cytosol] + Ubiquinone-8 [cytosol] + 4 H+ [periplasm]
   Genes: M495_RS04630 and cyoB and M495_RS04635 and cyoA

4. Formate dehydrogenase (quinone-8: 2 protons), EC 1.2.2.1
   Formate [cytosol] + 3 H+ [cytosol] + Ubiquinone-8 [cytosol] => CO2 [cytosol] + Ubiquinol-8 [cytosol] + 2 H+ [extracellular space]
   Genes: fdhF

5. Formate dehydrogenase (quinone-8) (periplasm)
   2 H+ [cytosol] + Ubiquinone-8 [cytosol] + Formate [periplasm] => Ubiquinol-8 [cytosol] + CO2 [periplasm] + H+ [periplasm]
   Genes: fdoI and fdxH

6. Formate dehydrogenase (quinone-8) (periplasm), EC 1.2.2.1
   2 H+ [cytosol] + Ubiquinone-8 [cytosol] + Formate [periplasm] => CO2 [cytosol] + Ubiquinol-8 [cytosol] + H+ [periplasm]
   Genes: fdoI and WP_020824679.1 and fdxH

7. Glycerol-3-phosphate dehydrogenase (ubiquinone-8)
   Glycerol 3-phosphate + Ubiquinone-8 => Dihydroxyacetone phosphate + Ubiquinol-8  (cytosol)
   Genes: glpD or (glpB and glpC)

8. Glucose dehydrogenase (ubiquinone-8 as acceptor)
   Ubiquinone-8 [cytosol] + D-Glucose [extracellular space] + H2O [extracellular space] => Ubiquinol-8 [cytosol] + D-Gluconate [extracellular space] + H+ [extracellular space]
   Genes: M495_RS15475

9. Glucose dehydrogenase (ubiquinone-8 as acceptor) (periplasm)
   Ubiquinone-8 [cytosol] + D-Glucose [periplasm] + H2O [periplasm] => Ubiquinol-8 [cytosol] + D-Gluconate [periplasm] + H+ [periplasm]
   Genes: M495_RS07595 or M495_RS15475

10. Hydrogenase (ubiquinone-8: 2 protons)
   2 H+ [cytosol] + H2 [cytosol] + Ubiquinone-8 [cytosol] => Ubiquinol-8 [cytosol] + 2 H+ [extracellular space]
   Genes: M495_RS11890 and M495_RS11895 and M495_RS11900 and M495_RS11905 and M495_RS11910 and M495_RS11915

11. Hydrogenase (ubiquinone-8: 2 protons) (periplasm)
   2 H+ [cytosol] + H2 [cytosol] + Ubiquinone-8 [cytosol] => Ubiquinol-8 [cytosol] + 2 H+ [periplasm]
   Genes: M495_RS11890 and M495_RS11895 and M495_RS11900 and M495_RS11905 and M495_RS11910 and M495_RS11915

12. D-lactate dehydrogenase
   D-Lactate + Ubiquinone-8 => Pyruvate + Ubiquinol-8  (cytosol)
   Genes: dld

13. Pyruvate oxidase
   H2O + Pyruvate + Ubiquinone-8 => Acetate + CO2 + Ubiquinol-8  (cytosol)
   Genes: poxB

14. L-Lactate dehydrogenase (ubiquinone), EC 1.1.2.3
   L-Lactate + Ubiquinone-8 => Pyruvate + Ubiquinol-8  (cytosol)
   Genes: lldD

15. NADH dehydrogenase (ubiquinone-8 & 3 protons) (periplasm), EC 1.6.5.3
   4 H+ [cytosol] + Nicotinamide adenine dinucleotide - reduced [cytosol] + Ubiquinone-8 [cytosol] => Nicotinamide adenine dinucleotide [cytosol] + Ubiquinol-8 [cytosol] + 3 H+ [periplasm]
   Genes: nuoI and nuoK and M495_RS16655 and nuoN and nuoM and nuoL and nuoJ and nuoH and nuoF and nuoC and M495_RS16660 and nuoG and WP_041415537.1

16. NADH dehydrogenase (ubiquinone-8 )
   H+ + Nicotinamide adenine dinucleotide - reduced + Ubiquinone-8 => Nicotinamide adenine dinucleotide + Ubiquinol-8  (cytosol)
   Genes: M495_RS09175

17. NADPH Quinone Reductase (Ubiquinone-8)
   H+ + Nicotinamide adenine dinucleotide phosphate - reduced + Ubiquinone-8 => Nicotinamide adenine dinucleotide phosphate + Ubiquinol-8  (cytosol)
   Genes: M495_RS20985 or M495_RS21975

18. NAD transhydrogenase, EC 1.6.1.3
   Nicotinamide adenine dinucleotide + Nicotinamide adenine dinucleotide phosphate - reduced => Nicotinamide adenine dinucleotide - reduced + Nicotinamide adenine dinucleotide phosphate  (cytosol)
   Genes: sthA or (pntA and pntB)

19. Nitrate reductase (Ubiquinol-8)
   2 H+ [cytosol] + Nitrate [cytosol] + Ubiquinol-8 [cytosol] => H2O [cytosol] + Nitrite [cytosol] + Ubiquinone-8 [cytosol] + 2 H+ [extracellular space]
   Genes: narI and narJ and narH and M495_RS14560

20. Nitrite Reductase (NADH), EC 1.7.1.4
   5 H+ + 3 Nicotinamide adenine dinucleotide - reduced + Nitrite => 2 H2O + 3 Nicotinamide adenine dinucleotide + Ammonium  (cytosol)
   Genes: nirB and nirD

21. Nitrate reductase (Ubiquinol-8) (periplasm)
   2 H+ [cytosol] + Nitrate [cytosol] + Ubiquinol-8 [cytosol] => H2O [cytosol] + Nitrite [cytosol] + Ubiquinone-8 [cytosol] + 2 H+ [periplasm]
   Genes: narI and narJ and narH and M495_RS14560

22. QRr
   H+ + Nicotinamide adenine dinucleotide phosphate - reduced + Ubiquinone => Nicotinamide adenine dinucleotide phosphate + Ubiquinol  (cytosol)
   Genes: M495_RS15270

23. Tetrathionate Dehydrogenase ubiquinone 8  periplasm
   Ubiquinol-8 [cytosol] + Tetrathionate [periplasm] => Ubiquinone-8 [cytosol] + 2 H+ [periplasm] + 2 Thiosulfate [periplasm]

24. NAD(P) transhydrogenase, EC 1.6.1.1
   Nicotinamide adenine dinucleotide - reduced [cytosol] + Nicotinamide adenine dinucleotide phosphate [cytosol] + 2 H+ [extracellular space] => 2 H+ [cytosol] + Nicotinamide adenine dinucleotide [cytosol] + Nicotinamide adenine dinucleotide phosphate - reduced [cytosol]
   Genes: pntA and pntB

25. NAD(P) transhydrogenase (periplasm), EC 1.6.1.1
   Nicotinamide adenine dinucleotide - reduced [cytosol] + Nicotinamide adenine dinucleotide phosphate [cytosol] + 2 H+ [periplasm] => 2 H+ [cytosol] + Nicotinamide adenine dinucleotide [cytosol] + Nicotinamide adenine dinucleotide phosphate - reduced [cytosol]
   Genes: pntA and pntB

26. Thioredoxin reductase (NADPH), EC 1.8.1.9
   H+ + Nicotinamide adenine dinucleotide phosphate - reduced + Oxidized thioredoxin => Nicotinamide adenine dinucleotide phosphate + Reduced thioredoxin  (cytosol)
   Genes: trxB or trxC or (trxA and trxB) or (trxB and trxC)

27. Cytochrome oxidase bd (menaquinol-8: 2 protons) (periplasm)
   2 H+ [cytosol] + Menaquinol 8 [cytosol] + 0.5 O2 [cytosol] => H2O [cytosol] + Menaquinone 8 [cytosol] + 2 H+ [periplasm]
   Genes: cydA and cydB

28. Formate Dehydrogenase (menaquinone-8) (periplasm)
   2 H+ [cytosol] + Menaquinone 8 [cytosol] + Formate [periplasm] => Menaquinol 8 [cytosol] + CO2 [periplasm] + H+ [periplasm]
   Genes: fdoI and fdxH

29. Dimethyl sulfoxide reductase (Menaquinol 8)
   Menaquinol 8 [cytosol] + Dimethyl sulfoxide [extracellular space] => Menaquinone 8 [cytosol] + Dimethyl sulfide [extracellular space] + H2O [extracellular space]
   Genes: M495_RS16210 and torA

30. Formate Dehydrogenase (menaquinone-8) (periplasm), EC 1.2.2.1
   2 H+ [cytosol] + Menaquinone 8 [cytosol] + Formate [periplasm] => CO2 [cytosol] + Menaquinol 8 [cytosol] + H+ [periplasm]
   Genes: fdoI and WP_020824679.1 and fdxH

31. Dimethyl sulfoxide reductase (Menaquinol 8) (periplasm)
   Menaquinol 8 [cytosol] + Dimethyl sulfoxide [periplasm] => Menaquinone 8 [cytosol] + Dimethyl sulfide [periplasm] + H2O [periplasm]
   Genes: M495_RS16210 and torA

32. Glycerol-3-phosphate dehydrogenase (menaquinone-8)
   Glycerol 3-phosphate + Menaquinone 8 => Dihydroxyacetone phosphate + Menaquinol 8  (cytosol)
   Genes: glpB and glpC

33. Nitrate reductase (Menaquinol-8)
   2 H+ [cytosol] + Menaquinol 8 [cytosol] + Nitrate [cytosol] => H2O [cytosol] + Menaquinone 8 [cytosol] + Nitrite [cytosol] + 2 H+ [extracellular space]
   Genes: narI and narJ and narH and M495_RS14560

34. L-Lactate dehydrogenase (menaquinone), EC 1.1.2.3
   L-Lactate + Menaquinone 8 => Menaquinol 8 + Pyruvate  (cytosol)
   Genes: lldD

35. Nitrate reductase (Menaquinol-8) (periplasm)
   2 H+ [cytosol] + Menaquinol 8 [cytosol] + Nitrate [cytosol] => H2O [cytosol] + Menaquinone 8 [cytosol] + Nitrite [cytosol] + 2 H+ [periplasm]
   Genes: narI and narJ and narH and M495_RS14560

36. NADH dehydrogenase (menaquinone-8 & 0 protons)
   H+ + Menaquinone 8 + Nicotinamide adenine dinucleotide - reduced => Menaquinol 8 + Nicotinamide adenine dinucleotide  (cytosol)
   Genes: wrbA or M495_RS09175

37. Trimethylamine N-oxide reductase (menaquinol 8)
   Menaquinol 8 [cytosol] + H+ [extracellular space] + Trimethylamine N-oxide [extracellular space] => Menaquinone 8 [cytosol] + H2O [extracellular space] + Trimethylamine [extracellular space]
   Genes: (torA and torC) or (M495_RS16210 and torA)

38. NADH dehydrogenase (menaquinone-8 & 3 protons) (periplasm), EC 1.6.5.3
   4 H+ [cytosol] + Menaquinone 8 [cytosol] + Nicotinamide adenine dinucleotide - reduced [cytosol] => Menaquinol 8 [cytosol] + Nicotinamide adenine dinucleotide [cytosol] + 3 H+ [periplasm]
   Genes: nuoI and nuoK and M495_RS16655 and nuoN and nuoM and nuoL and nuoJ and nuoH and nuoF and nuoC and M495_RS16660 and nuoG and WP_041415537.1

39. Trimethylamine N-oxide reductase (menaquinol 8) (periplasm)
   Menaquinol 8 [cytosol] + H+ [periplasm] + Trimethylamine N-oxide [periplasm] => Menaquinone 8 [cytosol] + H2O [periplasm] + Trimethylamine [periplasm]
   Genes: (torA and torC) or (M495_RS16210 and torA)

40. NADPH Quinone Reductase (Menaquinone-8)
   H+ + Menaquinone 8 + Nicotinamide adenine dinucleotide phosphate - reduced => Menaquinol 8 + Nicotinamide adenine dinucleotide phosphate  (cytosol)
   Genes: wrbA or M495_RS20985

41. Dimethyl sulfoxide reductase (Demethylmenaquinol 8)
   2-Demethylmenaquinol 8 [cytosol] + Dimethyl sulfoxide [extracellular space] => 2-Demethylmenaquinone 8 [cytosol] + Dimethyl sulfide [extracellular space] + H2O [extracellular space]
   Genes: M495_RS16210 and torA

42. Glycerol-3-phosphate dehydrogenase (demethylmenaquinone-8), EC 1.1.99.5
   2-Demethylmenaquinone 8 + Glycerol 3-phosphate => 2-Demethylmenaquinol 8 + Dihydroxyacetone phosphate  (cytosol)
   Genes: glpB and glpC

43. Dimethyl sulfoxide reductase (Demethylmenaquinol 8) (periplasm)
   2-Demethylmenaquinol 8 [cytosol] + Dimethyl sulfoxide [periplasm] => 2-Demethylmenaquinone 8 [cytosol] + Dimethyl sulfide [periplasm] + H2O [periplasm]
   Genes: M495_RS16210 and torA

44. NADH dehydrogenase (demethylmenaquinone-8 & 3 protons) (periplasm), EC 1.6.5.3
   2-Demethylmenaquinone 8 [cytosol] + 4 H+ [cytosol] + Nicotinamide adenine dinucleotide - reduced [cytosol] => 2-Demethylmenaquinol 8 [cytosol] + Nicotinamide adenine dinucleotide [cytosol] + 3 H+ [periplasm]
   Genes: nuoI and nuoK and M495_RS16655 and nuoN and nuoM and nuoL and nuoJ and nuoH and nuoF and nuoC and M495_RS16660 and nuoG and WP_041415537.1

45. Trimethylamine N-oxide reductase (demethylmenaquinol 8)
   2-Demethylmenaquinol 8 [cytosol] + H+ [extracellular space] + Trimethylamine N-oxide [extracellular space] => 2-Demethylmenaquinone 8 [cytosol] + H2O [extracellular space] + Trimethylamine [extracellular space]
   Genes: (torA and torC) or (M495_RS16210 and torA)

46. NADH dehydrogenase (demethylmenaquinone-8 & 0 protons)
   2-Demethylmenaquinone 8 + H+ + Nicotinamide adenine dinucleotide - reduced => 2-Demethylmenaquinol 8 + Nicotinamide adenine dinucleotide  (cytosol)
   Genes: M495_RS09175

47. Trimethylamine N-oxide reductase (demethylmenaquinol 8) (periplasm)
   2-Demethylmenaquinol 8 [cytosol] + H+ [periplasm] + Trimethylamine N-oxide [periplasm] => 2-Demethylmenaquinone 8 [cytosol] + H2O [periplasm] + Trimethylamine [periplasm]
   Genes: (torA and torC) or (M495_RS16210 and torA)

48. NADPH Quinone Reductase (2-Demethylmenaquinone-8)
   2-Demethylmenaquinone 8 + H+ + Nicotinamide adenine dinucleotide phosphate - reduced => 2-Demethylmenaquinol 8 + Nicotinamide adenine dinucleotide phosphate  (cytosol)
   Genes: M495_RS20985

49. Fumarate reductase
   Fumarate + Ubiquinol-8 => Ubiquinone-8 + Succinate  (cytosol)
   Genes: frdD and frdC and M495_RS01400 and frdA

50. Succinate dehydrogenase (irreversible)
   Ubiquinone-8 + Succinate => Fumarate + Ubiquinol-8  (cytosol)
   Genes: sdhC and sdhD and sdhA and M495_RS05650

Genes: atpE, atpF, atpB, atpH, atpA, atpG, atpD, M495_RS24185, atpI, cydA, cydB, M495_RS14485, M495_RS04630, cyoB, M495_RS04635, cyoA, M495_RS16210, torA, fdhF, fdoI, fdxH, WP_020824679.1, frdD, frdC, M495_RS01400, frdA, glpD, glpB, glpC, M495_RS15475, M495_RS07595, M495_RS11890, M495_RS11895, M495_RS11900, M495_RS11905, M495_RS11910, M495_RS11915, dld, lldD, wrbA, M495_RS09175, nuoI, nuoK, M495_RS16655, nuoN, nuoM, nuoL, nuoJ, nuoH, nuoF, nuoC, M495_RS16660, nuoG, WP_041415537.1, M495_RS20985, M495_RS21975, sthA, pntA, pntB, narI, narJ, narH, M495_RS14560, nirB, nirD, poxB, M495_RS15270, sdhC, sdhD, sdhA, M495_RS05650, torC, trxB, trxC, trxA

Subsystem: Oxidative Phosphorylation